One subsystem of kegg_model (ArnaudBelcour/kegg2bipartitegraph), a genome-scale metabolic model of an organism or community that the file does not name: 76 reactions and 45 genes.

1. rxn03477
   Anabasine + CO2 → Piperideine + Nicotinate  (cytosol)

2. R06779
   Nicotinate + 3,6-Dihydropyridine → Anatabine + CO2  (cytosol)

3. S-adenosyl-L-methionine:nicotinate N-methyltransferase
   S-Adenosyl-L-methionine + Nicotinate → S-Adenosyl-L-homocysteine + N-Methylnicotinate  (cytosol)
   Genes: K28670

4. rxn12076
   Nicotinate → 3,6-Dihydronicotinic acid  (cytosol)

5. R09051
   3,6-Dihydronicotinic acid → 3,6-Dihydropyridine  (cytosol)

6. S-adenosyl-L-methionine:nicotinate O-methyltransferase
   S-Adenosyl-L-methionine + Nicotinate → S-Adenosyl-L-homocysteine + Methyl nicotinate  (cytosol)
   Genes: K28302

7. rxn03478
   Piperideine + Acetoacetyl-CoA + H2O → Pelletierine + CoA + CO2  (cytosol)

8. rxn03480
   Pelletierine → N-Methylpelletierine  (cytosol)

9. rxn12075
   N-Methylpelletierine → Pseudopelletierine  (cytosol)

10. rxn03479
   Piperideine + Pelletierine → L-(+)-Anaferine  (cytosol)

11. R09052
   Piperideine → Piperidine  (cytosol)

12. (E,E)-piperoyl-CoA:piperidine N-piperoyltransferase
   (E,E)-Piperoyl-CoA + Piperidine → CoA + Piperine  (cytosol)
   Genes: K28805

13. rxn12072
   Piperideine + trans-Cinnamate → (-)-Sedamine  (cytosol)

14. rxn12073
   Piperideine + trans-Cinnamate + Benzoyl-CoA → Lobelanine + CoA  (cytosol)

15. rxn12074
   Lobelanine → Lobeline  (cytosol)

16. rxn12064
   (S)-2,3,4,5-Tetrahydropyridine-2-carboxylate → L-Pipecolate  (cytosol)
   Genes: K26065

17. L-pipecolate:NAD+ 2-oxidoreductase
   L-Pipecolate + NAD+ → Delta1-Piperideine-2-carboxylate + NADH + H+  (cytosol)
   Genes: K19743

18. L-pipecolate:NADP+ 2-oxidoreductase
   L-Pipecolate + NADP+ → Delta1-Piperideine-2-carboxylate + NADPH + H+  (cytosol)
   Genes: K13609 or K19743

19. rxn12065
   L-Pipecolate → 1-Indolizidinone  (cytosol)

20. rxn12067
   1-Indolizidinone → Slaframine  (cytosol)

21. rxn12066
   1-Indolizidinone → Swainsonine  (cytosol)

22. S-adenosyl-L-methionine:putrescine N-methyltransferase
   S-Adenosyl-L-methionine + Putrescine → S-Adenosyl-L-homocysteine + N-Methylputrescine  (cytosol)
   Genes: K05353

23. Amine:oxygen oxidoreductase (deaminating) (copper-containing)
   N-Methylputrescine + Oxygen + H+ → 1-Methylpyrrolinium + Hydrogen peroxide + Ammonia  (cytosol)
   Genes: K00276

24. rxn12077
   4-(1-Methyl-2-pyrrolidinyl)-3-oxobutanoate + 1-Methylpyrrolinium → Cuscohygrine + CO2 + H+  (cytosol)

25. R13544
   1-Methylpyrrolinium + 3-Oxoglutarate → 4-(1-Methyl-2-pyrrolidinyl)-3-oxobutanoate + CO2 + H+  (cytosol)

26. R13546
   4-(1-Methyl-2-pyrrolidinyl)-3-oxobutanoate + [Reduced NADPH---hemoprotein reductase] + Oxygen → Ecgonone + [Oxidized NADPH---hemoprotein reductase] + 2 H2O  (cytosol)
   Genes: K25581 or K28354

27. S-adenosyl-L-methionine:ecgonone O-methyltransferase
   S-Adenosyl-L-methionine + Ecgonone → S-Adenosyl-L-homocysteine + Ecgonone methyl ester  (cytosol)
   Genes: K28316

28. R13543
   Ecgonone → Tropinone + CO2  (cytosol)

29. pseudotropine:NADP+ 3-oxidoreductase
   Tropinone + NADPH + H+ → Pseudotropine + NADP+  (cytosol)
   Genes: K05354

30. acetyl-CoA:pseudotropine O-acetyltransferase
   Acetyl-CoA + Pseudotropine → CoA + Acetylpseudotropine  (cytosol)

31. rxn04568
   Pseudotropine → Calystegin A3  (cytosol)

32. rxn04563
   4-(1-Methyl-2-pyrrolidinyl)-3-oxobutanoate → Hygrine + CO2  (cytosol)

33. atropine acylhydrolase
   Atropine + H2O → Tropine + Tropate  (cytosol)

34. (R)-phenyllactyl-beta-D-glucose:tropine O-D-glucosyltransferase (littorine forming)
   Tropine + Phenyllactylglucose → Littorine + D-Glucose  (cytosol)
   Genes: K25583

35. littorine,[reduced NADPH---hemoprotein reductase]:oxygen oxidoreductase (hyoscyamine aldehyde forming)
   Littorine + [Reduced NADPH---hemoprotein reductase] + Oxygen → Hyoscyamine aldehyde + [Oxidized NADPH---hemoprotein reductase] + 2 H2O  (cytosol)
   Genes: K25584

36. rxn12081
   Hyoscyamine aldehyde → L-Hyoscyamine  (cytosol)
   Genes: K25998

37. L-hyoscyamine,2-oxoglytarate:oxygen oxidoreductase ((6S)-hydroxylating)
   L-Hyoscyamine + 2-Oxoglutarate + Oxygen → (6S)-Hydroxyhyoscyamine + Succinate + CO2  (cytosol)
   Genes: K12692

38. (6S)-6beta-hydroxyhyoscyamine,2-oxoglutarate:oxygen oxidoreductase (epoxide-forming)
   (6S)-Hydroxyhyoscyamine + 2-Oxoglutarate + Oxygen → Scopolamine + Succinate + CO2 + H2O  (cytosol)
   Genes: K12692

39. pseudotropine:NADP+ 3-oxidoreductase
   Tropine + NADP+ → Tropinone + NADPH + H+  (cytosol)
   Genes: K08081

40. acetyl-CoA:tropine O-acetyltransferase
   Acetyl-CoA + Tropine → CoA + Acetyltropine  (cytosol)

41. phenyllactate:NADP+ oxidoreductase
   Phenyllactate + NADP+ → Phenylpyruvate + NADPH + H+  (cytosol)
   Genes: K13574 or K18606

42. (S)-2-amino-6-oxohexanoate hydro-lyase (spontaneous)
   (S)-2,3,4,5-Tetrahydropyridine-2-carboxylate + H2O → L-2-Aminoadipate 6-semialdehyde  (cytosol)
   Genes: K19064

43. rxn04569
   Nicotine → Nornicotine  (cytosol)
   Genes: K25580

44. rxn04575
   L-Phenylalanine → Tropate  (cytosol)

45. putrescine:putrescine 4-aminobutyltransferase (ammonia-forming)
   2 Putrescine → sym-Homospermidine + Ammonia  (cytosol)
   Genes: K00808

46. rxn04555
   sym-Homospermidine → Trachelanthamidine  (cytosol)

47. rxn04556
   Trachelanthamidine → Retronecine  (cytosol)

48. rxn04557
   Retronecine + 2 L-Isoleucine → Senecionine  (cytosol)

49. senecionine,NADPH:oxygen oxidoreductase (N-oxide-forming)
   Senecionine + NADPH + H+ + Oxygen → Senecionine N-oxide + NADP+ + H2O  (cytosol)
   Genes: K13608

50. rxn02053
   Nicotine + CO2 + H+ → 1-Methylpyrrolinium + Nicotinate  (cytosol)

51. L-phenylalanine:pyruvate aminotransferase
   L-Phenylalanine + Pyruvate → Phenylpyruvate + L-Alanine  (cytosol)
   Genes: K05821

52. phenyllactate:NAD+ oxidoreductase
   Phenyllactate + NAD+ → Phenylpyruvate + NADH + H+  (cytosol)
   Genes: K13574 or K18606 or K23109

53. L-lysine:oxygen 2-oxidoreductase (deaminating)
   L-Lysine + Oxygen + H2O → 6-Amino-2-oxohexanoate + Ammonia + Hydrogen peroxide  (cytosol)

54. 6-Amino-2-oxohexanoate cyclation
   6-Amino-2-oxohexanoate → Delta1-Piperideine-2-carboxylate + H2O  (cytosol)

55. malonyl-CoA:malonyl-CoA malonyltransferase (3-oxoglutarate-forming)
   2 Malonyl-CoA + H2O → 3-Oxoglutarate + 2 CoA + CO2  (cytosol)
   Genes: K28318

56. L-phenylalanine:2-oxoglutarate aminotransferase
   L-Phenylalanine + 2-Oxoglutarate → Phenylpyruvate + L-Glutamate  (cytosol)
   Genes: K00811 or K00812 or K00813 or K00815 or K00817 or K00832 or K00838 or K05821 or K11358 or K14454 or K14455 or K15849

57. (E)-cinnamoyl-CoA:(R)-phenyllactate CoA-transferase
   (E)-Cinnamoyl-CoA + Phenyllactate → trans-Cinnamate + (R)-Phenyllactyl-CoA  (cytosol)
   Genes: K13607

58. rxn04574
   Anabasine → Anatalline  (cytosol)

59. L-lysine:NAD+ 6-oxidoreductase (deaminating)
   L-Lysine + NAD+ + H2O → L-2-Aminoadipate 6-semialdehyde + NADH + Ammonia + H+  (cytosol)
   Genes: K19064

60. UDP-alpha-D-glucose:(R)-3-(phenyl)lactate O-beta-D-glucosyltransferase
   Phenyllactate + UDP-glucose → Phenyllactylglucose + UDP  (cytosol)
   Genes: K25582

61. L-lysine carboxy-lyase (cadaverine-forming)
   L-Lysine → Cadaverine + CO2  (cytosol)
   Genes: K01582 or K28682

62. diamine oxidase
   Cadaverine + H2O + Oxygen → 5-Aminopentanal + Ammonia + Hydrogen peroxide  (cytosol)
   Genes: K00276

63. rxn04572
   5-Aminopentanal → Piperideine  (cytosol)

64. rxn12068
   Cadaverine → Lupinine  (cytosol)

65. R09048
   3 Cadaverine + 4 Pyruvate → 17-Oxosparteine + 4 L-Alanine + 3 H2O  (cytosol)

66. R09049
   17-Oxosparteine → Lupanine  (cytosol)

67. R09050
   Lupanine → 13-Hydroxylupanine  (cytosol)

68. (E)-2-methylcrotonoyl-CoA :13-hydroxylupinine O-2-methylcrotonoyltransferase
   2-Methylbut-2-enoyl-CoA + 13-Hydroxylupanine → CoA + 13-(2-Methylcrotonoyl)oxylupanine  (cytosol)
   Genes: K13610

69. rxn12069
   Cadaverine → (-)-Sparteine  (cytosol)

70. rxn12070
   (-)-Sparteine → Cytisine  (cytosol)

71. rxn04560
   Ecgonine methyl ester + H2O → Ecgonine + Methanol  (cytosol)

72. rxn04561
   Ecgonine → Pseudoecgonine  (cytosol)

73. rxn04562
   Pseudoecgonine + ATP + CoA → Pseudoecgonyl-CoA + AMP  (cytosol)

74. benzoyl-CoA:ecgonine methyl ester O-benzoyltransferase
   Ecgonine methyl ester + Benzoyl-CoA → Cocaine + CoA  (cytosol)
   Genes: K28301

75. cocaine benzoylhydrolase
   Cocaine + H2O → Ecgonine methyl ester + Benzoate  (cytosol)
   Genes: K01044

76. ecgonine methyl ester:NADP+ oxidoreductase
   Ecgonine methyl ester + NADP+ → Ecgonone methyl ester + NADPH + H+  (cytosol)
   Genes: K19651

Genes: K00276, K25584, K28805, K26065, K19743, K05353, K25583, K08081, K12692, K28670, K28316, K13574, K18606, K19064, K25580, K13609, K05354, K00808, K13608, K25581, K28354, K05821, K23109, K25998, K28318, K00811, K00812, K00813, K00815, K00817, K00832, K00838, K11358, K14454, K14455, K15849, K28301, K19651, K13607, K13610, K28302, K25582, K01582, K28682, K01044

Subsystem: Tropane, piperidine and pyridine alkaloid biosynthesis